Pyrimidine catabolism in Streptococcus pneumoniae SPN021198
Subsystem of AGORA2 Streptococcus pneumoniae SPN021198, a genome-scale metabolic model of Streptococcus pneumoniae SPN021198, version 2.01. It holds 7 reactions and 7 genes.

- dCMP + H2O + H+ <=> dUMP + Ammonium in the cytosol. DCMP Deaminase (EC 3.5.4.12), encoded by SPN021198_RS06740.
- Deoxycytidine + H2O + H+ => Deoxyuridine + Ammonium in the cytosol. Deoxycytidine Deaminase (EC 3.5.4.5), encoded by SPN021198_RS06290.
- (S)-dihydroorotate + NAD+ => H+ + NADH + Orotate in the cytosol. NAD dependent dihydoorotic acid dehydrogenase, encoded by 869308.3.1059_11.peg or 869308.3.1060_10.peg.
- dUTP + H2O => dUMP + H+ + Diphosphate in the cytosol. DUTP Diphosphatase (EC 3.6.1.-, 3.6.1.23, 3.6.1.9), encoded by SPN021198_RS09925.
- Cytidine + H2O + H+ => Ammonium + Uridine in the cytosol. Cytidine Deaminase (EC 3.5.4.5), encoded by SPN021198_RS06290.
- phosphate + Uridine <=> alpha-D-Ribose 1-phosphate + uracil in the cytosol. Pyrimidine-Nucleoside Phosphorylase (Uracil) (EC 2.4.2.2, 2.4.2.3), encoded by SPN021198_RS06300 or SPN021198_RS09680.
- cytosine + alpha-D-Ribose 1-phosphate <=> Cytidine + phosphate in the cytosol. pyrimidine nucleoside phosphorylase cytosine (EC 2.4.2.2), encoded by SPN021198_RS06300.